Peptidoglycan biosynthesis in Gardnerella vaginalis
Subsystem of 2702.152 (emmamglass/bacterialvaginosis_interactions), a genome-scale metabolic model of Gardnerella vaginalis. It holds 8 reactions and 6 genes.
The model file names no subsystems; reactions are grouped by the subsystem or pathway that their identifiers have in BiGG, VMH, KEGG or MetaCyc, so a group may be only a fragment of its pathway.
The model names genes by KEGG entries, such as lje:BUE77_02575. These are probably homologs, not this organism's own genes.

reaction | equation | compartment | EC | gene rule | PMID
Undecaprenyl-diphosphate phosphohydrolase | Bactoprenyl diphosphate + H2O → Phosphate + 2 H+ + Undecaprenylphosphate | cytosol | 3.6.1.27 | lje:BUE77_02575 | -
Udpmurac(Oyl-L-Ala-D-Gamma-Glu-L-Lys-D-Ala-D-Ala):Undecaprenyl-Phosphate Phospho-N-Acetylmuramoyl-Pentapeptide-Transferase | UDPMurAc(oyl-L-Ala-D-gamma-Glu-L-Lys-D-Ala-D-Ala) + Undecaprenylphosphate ⇌ MurAc(oyl-L-Ala-D-gamma-Glu-L-Lys-D-Ala-D-Ala)-diphospho- undecaprenol + UMP | cytosol | 2.7.8.13 | gvh:HMPREF9231_1086 | -
Udp-N-Acetylmuramoyl-L-Alanyl-Gamma-D-Glutamyl-Meso-2,6-Diaminopimeloyl-D-Alanyl-D-Alanine:Undecaprenyl-Phosphate Phospho-N-Acetylmuramoyl-Pentapeptide-Transferase | Undecaprenylphosphate + UDP-N-acetylmuramoyl-L-alanyl-D-glutamyl-6-carboxy-L-lysyl-D-alanyl- D-alanine ⇌ UMP + Undecaprenyl-diphospho-N-acetylmuramoyl-L-alanyl-D-glutamyl-meso-2-6-diaminopimeloyl-D-alanyl-D-alanine | cytosol | 2.7.8.13 | gvh:HMPREF9231_1086 | -
Udp-N-Acetyl-D-Glucosamine:Undecaprenyl-Diphospho-N-Acetylmuramoyl-L-Alanyl-Gamma-D-Glutamyl-Meso-2,6-Diaminopimeloyl-D-Alanyl-D-Alanine 4-Beta-N-Acetylglucosaminlytransferase | Undecaprenyl-diphospho-N-acetylmuramoyl-L-alanyl-D-glutamyl-meso-2-6-diaminopimeloyl-D-alanyl-D-alanine + UDP-N-acetylglucosamine ⇌ Undecaprenyl-diphospho-N-acetylmuramoyl--N-acetylglucosamine-L-ala-D-glu-meso-2-6-diaminopimeloyl-D-ala-D-ala + UDP | cytosol | 2.4.1.227 | lxy:O159_16300 or gvh:HMPREF9231_1083 | -
Udp-N-Acetyl-D-Glucosamine:N-Acetyl-Alpha-D-Muramyl(Oyl-L-Ala-Gamma-D-Glu-L-Lys-D-Ala-D-Ala)-Diphosphoundecaprenol 4-Beta-N-Acetylglucosaminlytransferase | MurAc(oyl-L-Ala-D-gamma-Glu-L-Lys-D-Ala-D-Ala)-diphospho- undecaprenol + UDP-N-acetylglucosamine ⇌ Undecaprenyl-diphospho-N-acetylmuramoyl-(N-acetylglucosamine)-L-alanyl-gamma-D-glutamyl-L-lysyl-D-alanyl-D-alanine + UDP | cytosol | 2.4.1.227 | lxy:O159_16300 or gvh:HMPREF9231_1083 | -
Udp-N-Acetylmuramoyl-L-Alanyl-D-Glutamyl-L-Lysine:Alanyl-D-Alanine Ligase (Adp-Forming) | UDP-N-acetylmuramoyl-L-alanyl-D-glutamyl-L-lysine + ATP + Ala-Ala ⇌ UDP-N-acetylmuramoyl-L-alanyl-D-glutamyl-L-lysyl-D-alanyl-D-alanine + ADP + Phosphate + H+ | cytosol | 6.3.2.10 | gvh:HMPREF9231_1087 or slac:SKTS_14590 | -
UDP-N-acetylmuramoyl-L-alanyl-D-glutamate:L-lysine ligase | L-Lysine + ATP + UDP-N-acetylmuramoyl-L-alanyl-D-glutamate → UDP-N-acetylmuramoyl-L-alanyl-gamma-D-glutamyl-L-lysine + ADP + Phosphate + H+ | cytosol | 6.3.2.7 | - | -
UDP-N-acetylmuramoyl-L-alanyl-D-glutamyl-L-lysine:alanyl-D-alanine | ATP + Ala-Ala + UDP-N-acetylmuramoyl-L-alanyl-gamma-D-glutamyl-L-lysine → UDPMurAc(oyl-L-Ala-D-gamma-Glu-L-Lys-D-Ala-D-Ala) + ADP + Phosphate + H+ | cytosol | 6.3.2.10 | - | -

Genes: lje:BUE77_02575, gvh:HMPREF9231_1087, slac:SKTS_14590, lxy:O159_16300, gvh:HMPREF9231_1083, gvh:HMPREF9231_1086